Pathway: Nucleotide metabolism - Streptococcus salivarius NCTC 8618
KEGG pathway strs01232
Organism: Streptococcus salivarius NCTC 8618 (Prokaryotes > Bacteria > Bacilli > Streptococcus)
Genes are placed on KEGG's reference pathway by orthology. The organism may not use every step.
Class: Pathway map

[Deoxyribonucleotide biosynthesis, ADP/GDP/CDP/UDP => dATP/dGTP/dCTP/dUTP (module M00053, complete in this genome)]
Step 1: ADP => dADP. dADP + Thioredoxin disulfide + H2O <=> Thioredoxin + ADP (R02017, EC 1.17.4.1). Catalysed by ribonucleoside-diphosphate reductase alpha chain: SSAL8618_04265; ribonucleoside-diphosphate reductase beta chain: SSAL8618_04260.
Step 2: dADP <=> dATP. ATP + dADP <=> ADP + dATP (R01137, EC 2.7.4.6). Catalysed by nucleoside-diphosphate kinase: SSAL8618_05765.
Step 3: New starting compound: GDP => dGDP. dGDP + Thioredoxin disulfide + H2O <=> GDP + Thioredoxin (R02019, EC 1.17.4.1). Catalysed by ribonucleoside-diphosphate reductase alpha chain: SSAL8618_04265; ribonucleoside-diphosphate reductase beta chain: SSAL8618_04260.
Step 4: dGDP <=> dGTP. ATP + dGDP <=> ADP + dGTP (R01857, EC 2.7.4.6). Catalysed by nucleoside-diphosphate kinase: SSAL8618_05765.
Step 5: New starting compound: CDP => dCDP. dCDP + Thioredoxin disulfide + H2O <=> Thioredoxin + CDP (R02024, EC 1.17.4.1). Catalysed by ribonucleoside-diphosphate reductase alpha chain: SSAL8618_04265; ribonucleoside-diphosphate reductase beta chain: SSAL8618_04260.
Step 6: dCDP <=> dCTP. ATP + dCDP <=> ADP + dCTP (R02326, EC 2.7.4.6). Catalysed by nucleoside-diphosphate kinase: SSAL8618_05765.
Step 7: New starting compound: UDP <=> dUDP. dUDP + Thioredoxin disulfide + H2O <=> Thioredoxin + UDP (R02018, EC 1.17.4.1). Catalysed by ribonucleoside-diphosphate reductase alpha chain: SSAL8618_04265; ribonucleoside-diphosphate reductase beta chain: SSAL8618_04260.
Step 8: dUDP <=> dUTP. ATP + dUDP <=> ADP + dUTP (R02331, EC 2.7.4.6). Catalysed by nucleoside-diphosphate kinase: SSAL8618_05765.

[Pyrimidine deoxyribonucleotide biosynthesis, UDP => dTTP (module M00938, complete in this genome)]
Step 1: UDP <=> dUDP. Reaction R02018 (SSAL8618_04265, SSAL8618_04260), as in step 7 of module M00053.
Step 2: dUDP <=> dUTP. Reaction R02331 (SSAL8618_05765), as in step 8 of module M00053.
Step 3: dUTP => dUMP. dUTP + H2O <=> dUMP + Diphosphate (R02100, EC 3.6.1.23). Catalysed by dUTP diphosphatase: SSAL8618_09345.
Step 4: dUMP => dTMP. dUMP + 5,10-Methylenetetrahydrofolate <=> Dihydrofolate + dTMP (R02101, EC 2.1.1.45). Catalysed by thymidylate synthase: SSAL8618_03045.
Step 5: dTMP => dTDP. ATP + dTMP <=> ADP + dTDP (R02094, EC 2.7.4.9). Catalysed by dTMP kinase: SSAL8618_02655.
Step 6: dTDP <=> dTTP. ATP + dTDP <=> ADP + dTTP (R02093, EC 2.7.4.6). Catalysed by nucleoside-diphosphate kinase: SSAL8618_05765.

[Guanine ribonucleotide biosynthesis, IMP => GDP,GTP (module M00050, complete in this genome)]
Step 1: IMP => Xanthosine 5'-phosphate. IMP + NAD+ + H2O <=> Xanthosine 5'-phosphate + NADH + H+ (R01130, EC 1.1.1.205). Catalysed by IMP dehydrogenase: SSAL8618_10150.
Step 2: Xanthosine 5'-phosphate => GMP. ATP + Xanthosine 5'-phosphate + Ammonia <=> AMP + Diphosphate + GMP (R01230, EC 6.3.5.2). Catalysed by GMP synthase (glutamine-hydrolysing): SSAL8618_05125, SSAL8618_05860. Alternatively: ATP + Xanthosine 5'-phosphate + L-Glutamine + H2O <=> AMP + Diphosphate + GMP + L-Glutamate (R01231, EC 6.3.5.2). Catalysed by GMP synthase (glutamine-hydrolysing): SSAL8618_05125, SSAL8618_05860.
Step 3: GMP <=> GDP. ATP + GMP <=> ADP + GDP (R00332, EC 2.7.4.8). Catalysed by guanylate kinase: SSAL8618_07405.
Step 4: GDP <=> GTP. ATP + GDP <=> ADP + GTP (R00330, EC 2.7.4.6). Catalysed by nucleoside-diphosphate kinase: SSAL8618_05765.

[Pyrimidine ribonucleotide biosynthesis, UMP => UDP/UTP,CDP/CTP (module M00052, complete in this genome)]
Step 1: UMP <=> UDP. ATP + UMP <=> ADP + UDP (R00158, EC 2.7.4.22). Catalysed by uridylate kinase: pyrH (SSAL8618_02350).
Step 2: UDP <=> UTP. ATP + UDP <=> ADP + UTP (R00156, EC 2.7.4.6). Catalysed by nucleoside-diphosphate kinase: SSAL8618_05765.
Step 3: UTP => CTP. ATP + UTP + Ammonia <=> ADP + Orthophosphate + CTP (R00571, EC 6.3.4.2). Catalysed by CTP synthase: SSAL8618_01100. Alternatively: ATP + UTP + L-Glutamine + H2O <=> ADP + Orthophosphate + CTP + L-Glutamate (R00573, EC 6.3.4.2). Catalysed by CTP synthase: SSAL8618_01100.
Step 4: CTP <=> CDP. ATP + CDP <=> ADP + CTP (R00570, EC 2.7.4.6). Catalysed by nucleoside-diphosphate kinase: SSAL8618_05765.

[Adenine ribonucleotide biosynthesis, IMP => ADP,ATP (module M00049, complete in this genome)]
Step 1: IMP => N6-(1,2-Dicarboxyethyl)-AMP. GTP + IMP + L-Aspartate <=> GDP + Orthophosphate + N6-(1,2-Dicarboxyethyl)-AMP (R01135, EC 6.3.4.4). Catalysed by adenylosuccinate synthase: SSAL8618_09820.
Step 2: N6-(1,2-Dicarboxyethyl)-AMP => AMP. N6-(1,2-Dicarboxyethyl)-AMP <=> Fumarate + AMP (R01083, EC 4.3.2.2). Catalysed by adenylosuccinate lyase: SSAL8618_00285.
Step 3: AMP <=> ADP. ATP + AMP <=> 2 ADP (R00127, EC 2.7.4.3). Catalysed by adenylate kinase: SSAL8618_09685.
Step 4: ADP <=> ATP. ATP + NDP <=> ADP + Nucleoside triphosphate (R00331, EC 2.7.4.6). Catalysed by nucleoside-diphosphate kinase: SSAL8618_05765.

[Adenine ribonucleotide degradation, AMP => Urate (module M00958, partly present)]
Step 1: AMP => IMP. Reaction R00181. No gene is listed for this step.
Step 2: IMP => Inosine. IMP + H2O <=> Inosine + Orthophosphate (R01126, EC 3.1.3.5). Catalysed by 2',3'-cyclic-nucleotide 2'-phosphodiesterase / 3'-nucleotidase / 5'-nucleotidase: SSAL8618_05540.
Step 3: From the substrate of step 1: AMP => Adenosine. AMP + H2O <=> Adenosine + Orthophosphate (R00183, EC 3.1.3.5). Catalysed by 2',3'-cyclic-nucleotide 2'-phosphodiesterase / 3'-nucleotidase / 5'-nucleotidase: SSAL8618_05540.
Step 4: Adenosine => Inosine. Adenosine + H2O <=> Inosine + Ammonia (R01560, EC 3.5.4.4). Catalysed by adenosine deaminase: SSAL8618_06215.
Step 5: Inosine <=> Hypoxanthine. Inosine + Orthophosphate <=> Hypoxanthine + alpha-D-Ribose 1-phosphate (R01863, EC 2.4.2.1). Catalysed by purine-nucleoside phosphorylase: SSAL8618_05110; purine-nucleoside phosphorylase: SSAL8618_05130.
Step 6: Hypoxanthine => Xanthine. Reaction R01768 or R01769. No gene is listed for this step.
Step 7: Xanthine => Urate. Reaction R02103 or R02107. No gene is listed for this step.

[Guanine ribonucleotide degradation, GMP => Urate (module M00959, partly present)]
Step 1: GMP => Guanosine. GMP + H2O <=> Guanosine + Orthophosphate (R01227, EC 3.1.3.5). Catalysed by 2',3'-cyclic-nucleotide 2'-phosphodiesterase / 3'-nucleotidase / 5'-nucleotidase: SSAL8618_05540.
Step 2: Guanosine <=> Guanine. Guanosine + Orthophosphate <=> Guanine + alpha-D-Ribose 1-phosphate (R02147, EC 2.4.2.1). Catalysed by purine-nucleoside phosphorylase: SSAL8618_05110; purine-nucleoside phosphorylase: SSAL8618_05130.
Step 3: Guanine => Xanthine. Reaction R01676. No gene is listed for this step.
Step 4: Xanthine => Urate. Reaction R02103 or R02107. No gene is listed for this step.

[Further reactions]
- Adenine <=> AMP. AMP + Diphosphate <=> Adenine + 5-Phospho-alpha-D-ribose 1-diphosphate (R00190, EC 2.4.2.7). Catalysed by adenine phosphoribosyltransferase: SSAL8618_04595.
- Hypoxanthine => IMP. IMP + Diphosphate <=> Hypoxanthine + 5-Phospho-alpha-D-ribose 1-diphosphate (R01132, EC 2.4.2.8). Catalysed by hypoxanthine phosphoribosyltransferase: SSAL8618_00060.
- dGMP => Deoxyguanosine. dGMP + H2O <=> Deoxyguanosine + Orthophosphate (R01968, EC 3.1.3.5). Catalysed by 2',3'-cyclic-nucleotide 2'-phosphodiesterase / 3'-nucleotidase / 5'-nucleotidase: SSAL8618_05540.
- Deoxyguanosine <=> Guanine. Deoxyguanosine + Orthophosphate <=> Guanine + 2-Deoxy-D-ribose 1-phosphate (R01969, EC 2.4.2.1). Catalysed by purine-nucleoside phosphorylase: SSAL8618_05110; purine-nucleoside phosphorylase: SSAL8618_05130.
- Guanine => GMP. GMP + Diphosphate <=> Guanine + 5-Phospho-alpha-D-ribose 1-diphosphate (R01229, EC 2.4.2.22, 2.4.2.8). Catalysed by hypoxanthine phosphoribosyltransferase: SSAL8618_00060; xanthine phosphoribosyltransferase: SSAL8618_06595.
- dGMP <=> dGDP. ATP + dGMP <=> ADP + dGDP (R02090, EC 2.7.4.8). Catalysed by guanylate kinase: SSAL8618_07405.
- Uracil => UMP. UMP + Diphosphate <=> Uracil + 5-Phospho-alpha-D-ribose 1-diphosphate (R00966, EC 2.4.2.9). Catalysed by uracil phosphoribosyltransferase: SSAL8618_01940; pyrimidine operon attenuation protein / uracil phosphoribosyltransferase: SSAL8618_02810.
- UMP => Uridine. UMP + H2O <=> Uridine + Orthophosphate (R00963, EC 3.1.3.5, 3.1.3.-). Catalysed by 2',3'-cyclic-nucleotide 2'-phosphodiesterase / 3'-nucleotidase / 5'-nucleotidase: SSAL8618_05540; pyrimidine 5'-nucleotidase: SSAL8618_06395.
- Uridine => UMP. ATP + Uridine <=> ADP + UMP (R00964, EC 2.7.1.48). Catalysed by uridine kinase: SSAL8618_04325.
- Uridine => UMP. GTP + Uridine <=> GDP + UMP (R00968, EC 2.7.1.48). Catalysed by uridine kinase: SSAL8618_04325.
- Uridine <=> Uracil. Uridine + Orthophosphate <=> Uracil + alpha-D-Ribose 1-phosphate (R01876, EC 2.4.2.2). Catalysed by pyrimidine-nucleoside phosphorylase: deoA (SSAL8618_06065).
- CMP => Cytidine. CMP + H2O <=> Cytidine + Orthophosphate (R00511, EC 3.1.3.5, 3.1.3.-). Catalysed by 2',3'-cyclic-nucleotide 2'-phosphodiesterase / 3'-nucleotidase / 5'-nucleotidase: SSAL8618_05540; pyrimidine 5'-nucleotidase: SSAL8618_06395.
- Cytidine => CMP. ATP + Cytidine <=> ADP + CMP (R00513, EC 2.7.1.48). Catalysed by uridine kinase: SSAL8618_04325.
- Cytidine => CMP. GTP + Cytidine <=> GDP + CMP (R00517, EC 2.7.1.48). Catalysed by uridine kinase: SSAL8618_04325.
- Cytidine => Uridine. Cytidine + H2O <=> Uridine + Ammonia (R01878, EC 3.5.4.5). Catalysed by cytidine deaminase: SSAL8618_06055.
- Cytidine <=> Cytosine. Cytidine + Orthophosphate <=> Cytosine + alpha-D-Ribose 1-phosphate (R02296, EC 2.4.2.2). Catalysed by pyrimidine-nucleoside phosphorylase: deoA.
- dCMP => dUMP. dCMP + H2O <=> dUMP + Ammonia (R01663, EC 3.5.4.12). Catalysed by dCMP deaminase: SSAL8618_08910.
- dUMP => dUDP. ATP + dUMP <=> ADP + dUDP (R02098, EC 2.7.4.9). Catalysed by dTMP kinase: SSAL8618_02655.
- dUMP => Deoxyuridine. dUMP + H2O <=> Deoxyuridine + Orthophosphate (R02102, EC 3.1.3.5, 3.1.3.-). Catalysed by 2',3'-cyclic-nucleotide 2'-phosphodiesterase / 3'-nucleotidase / 5'-nucleotidase: SSAL8618_05540; pyrimidine 5'-nucleotidase: SSAL8618_06395.
- Deoxyuridine => dUMP. ATP + Deoxyuridine <=> ADP + dUMP (R02099, EC 2.7.1.21). Catalysed by thymidine kinase: SSAL8618_06210.
- dCMP => Deoxycytidine. dCMP + H2O <=> Deoxycytidine + Orthophosphate (R01664, EC 3.1.3.5, 3.1.3.-). Catalysed by 2',3'-cyclic-nucleotide 2'-phosphodiesterase / 3'-nucleotidase / 5'-nucleotidase: SSAL8618_05540; pyrimidine 5'-nucleotidase: SSAL8618_06395.
- Deoxycytidine => Deoxyuridine. Deoxycytidine + H2O <=> Deoxyuridine + Ammonia (R02485, EC 3.5.4.5). Catalysed by cytidine deaminase: SSAL8618_06055.
- dTMP => Thymidine. dTMP + H2O <=> Thymidine + Orthophosphate (R01569, EC 3.1.3.5, 3.1.3.-). Catalysed by 2',3'-cyclic-nucleotide 2'-phosphodiesterase / 3'-nucleotidase / 5'-nucleotidase: SSAL8618_05540; pyrimidine 5'-nucleotidase: SSAL8618_06395.
- Thymidine => dTMP. ATP + Thymidine <=> ADP + dTMP (R01567, EC 2.7.1.21). Catalysed by thymidine kinase: SSAL8618_06210.
- Thymidine <=> Thymine. Thymidine + Orthophosphate <=> Thymine + 2-Deoxy-D-ribose 1-phosphate (R01570, EC 2.4.2.2). Catalysed by pyrimidine-nucleoside phosphorylase: deoA.
- Adenosine <=> Adenine. Adenosine + Orthophosphate <=> Adenine + alpha-D-Ribose 1-phosphate (R01561, EC 2.4.2.1). Catalysed by purine-nucleoside phosphorylase: SSAL8618_05110; purine-nucleoside phosphorylase: SSAL8618_05130.
- Xanthine => Xanthosine 5'-phosphate. Xanthosine 5'-phosphate + Diphosphate <=> Xanthine + 5-Phospho-alpha-D-ribose 1-diphosphate (R02142, EC 2.4.2.22, 2.4.2.8). Catalysed by hypoxanthine phosphoribosyltransferase: SSAL8618_00060; xanthine phosphoribosyltransferase: SSAL8618_06595.
- Xanthosine 5'-phosphate => Xanthosine. Xanthosine 5'-phosphate + H2O <=> Xanthosine + Orthophosphate (R02719, EC 3.1.3.5). Catalysed by 2',3'-cyclic-nucleotide 2'-phosphodiesterase / 3'-nucleotidase / 5'-nucleotidase: SSAL8618_05540.
- Xanthosine <=> Xanthine. Xanthosine + Orthophosphate <=> Xanthine + alpha-D-Ribose 1-phosphate (R02297, EC 2.4.2.1). Catalysed by purine-nucleoside phosphorylase: SSAL8618_05110; purine-nucleoside phosphorylase: SSAL8618_05130.
- ATP => dATP. ATP + Formate <=> dATP + CO2 + H2O (R11634, EC 1.1.98.6). Catalysed by ribonucleoside-triphosphate reductase (formate): SSAL8618_09895.
- GTP => dGTP. GTP + Formate <=> dGTP + CO2 + H2O (R11633, EC 1.1.98.6). Catalysed by ribonucleoside-triphosphate reductase (formate): SSAL8618_09895.
- UTP => dUTP. UTP + Formate <=> dUTP + CO2 + H2O (R11635, EC 1.1.98.6). Catalysed by ribonucleoside-triphosphate reductase (formate): SSAL8618_09895.
- CTP => dCTP. CTP + Formate <=> dCTP + CO2 + H2O (R11636, EC 1.1.98.6). Catalysed by ribonucleoside-triphosphate reductase (formate): SSAL8618_09895.
- XTP => Xanthosine 5'-phosphate. XTP + H2O <=> Xanthosine 5'-phosphate + Diphosphate (R02720, EC 3.6.1.66). Catalysed by XTP/dITP diphosphohydrolase: SSAL8618_01610.
- dIDP <=> dITP. ATP + dIDP <=> ADP + dITP (R03530, EC 2.7.4.6). Catalysed by nucleoside-diphosphate kinase: SSAL8618_05765.
- dITP => 2'-Deoxyinosine 5'-phosphate. dITP + H2O <=> 2'-Deoxyinosine 5'-phosphate + Diphosphate (R03531, EC 3.6.1.66). Catalysed by XTP/dITP diphosphohydrolase: SSAL8618_01610.
- 2'-Deoxyinosine 5'-phosphate => Deoxyinosine. 2'-Deoxyinosine 5'-phosphate + H2O <=> Deoxyinosine + Orthophosphate (R12958, EC 3.1.3.5). Catalysed by 2',3'-cyclic-nucleotide 2'-phosphodiesterase / 3'-nucleotidase / 5'-nucleotidase: SSAL8618_05540.
- Deoxyinosine <=> Hypoxanthine. Deoxyinosine + Orthophosphate <=> Hypoxanthine + 2-Deoxy-D-ribose 1-phosphate (R02748, EC 2.4.2.1). Catalysed by purine-nucleoside phosphorylase: SSAL8618_05110; purine-nucleoside phosphorylase: SSAL8618_05130.
- IDP <=> ITP. ATP + IDP <=> ADP + ITP (R00722, EC 2.7.4.6). Catalysed by nucleoside-diphosphate kinase: SSAL8618_05765.
- dAMP <=> dADP. ATP + dAMP <=> ADP + dADP (R01547, EC 2.7.4.3). Catalysed by adenylate kinase: SSAL8618_09685.
- dAMP => Deoxyadenosine. dAMP + H2O <=> Deoxyadenosine + Orthophosphate (R02088, EC 3.1.3.5). Catalysed by 2',3'-cyclic-nucleotide 2'-phosphodiesterase / 3'-nucleotidase / 5'-nucleotidase: SSAL8618_05540.
- Deoxyadenosine => Deoxyinosine. Deoxyadenosine + H2O <=> Deoxyinosine + Ammonia (R02556, EC 3.5.4.4). Catalysed by adenosine deaminase: SSAL8618_06215.
- Deoxyadenosine <=> Adenine. Deoxyadenosine + Orthophosphate <=> Adenine + 2-Deoxy-D-ribose 1-phosphate (R02557, EC 2.4.2.1). Catalysed by purine-nucleoside phosphorylase: SSAL8618_05110; purine-nucleoside phosphorylase: SSAL8618_05130.

[Modules complete in this genome]
- Adenine ribonucleotide biosynthesis, IMP => ADP,ATP (M00049)
- Guanine ribonucleotide biosynthesis, IMP => GDP,GTP (M00050)
- Pyrimidine ribonucleotide biosynthesis, UMP => UDP/UTP,CDP/CTP (M00052)
- Deoxyribonucleotide biosynthesis, ADP/GDP/CDP/UDP => dATP/dGTP/dCTP/dUTP (M00053)
- Pyrimidine deoxyribonucleotide biosynthesis, UDP => dTTP (M00938)
